AGORA2 Blautia nov ERR1022426: Purine catabolism
Organism: Blautia nov ERR1022426
11 reactions and 8 genes.

1. 5aizc decarboxylase (5AIZCDC), EC 4.1.1.21
   5-amino-1-(5-phospho-D-ribosyl)imidazole-4-carboxylate + H+ -> 5-amino-1-(5-phospho-D-ribosyl)imidazole + CO2  (cytosol)
   Genes: (unknown gene and ERR1022426.contigs.RAST.CDS.2844) or ERR1022426.contigs.RAST.CDS.2844

2. Adenosine Deaminase (ADA), EC 3.5.4.4
   Adenosine + H2O + H+ -> Inosine + Ammonium  (cytosol)
   Genes: ERR1022426.contigs.RAST.CDS.1785

3. Purine-Nucleoside Phosphorylase (Inosine) (PUNP5), EC 2.4.2.1, 2.4.2.15
   Inosine + phosphate <-> Hypoxanthine + alpha-D-Ribose 1-phosphate  (cytosol)
   Genes: ERR1022426.contigs.RAST.CDS.2934

4. Purine-Nucleoside Phosphorylase (Deoxyinosine) (PUNP6), EC 2.4.2.1, 2.4.2.4
   Deoxyinosine + phosphate <-> 2-Deoxy-D-ribose 1-phosphate + Hypoxanthine  (cytosol)
   Genes: ERR1022426.contigs.RAST.CDS.2934

5. Purine-Nucleoside Phosphorylase (Deoxyadenosine) (PUNP2), EC 2.4.2.1
   2-deoxyadenosine + phosphate <-> 2-Deoxy-D-ribose 1-phosphate + Adenine  (cytosol)
   Genes: ERR1022426.contigs.RAST.CDS.2934

6. Purine-Nucleoside Phosphorylase (Deoxyguanosine) (PUNP4), EC 2.4.2.1, 2.4.2.4
   Deoxyguanosine + phosphate <-> 2-Deoxy-D-ribose 1-phosphate + Guanine  (cytosol)
   Genes: ERR1022426.contigs.RAST.CDS.2934

7. Purine-Nucleoside Phosphorylase (Guanosine) (PUNP3), EC 2.4.2.1, 2.4.2.15
   Guanosine + phosphate <-> Guanine + alpha-D-Ribose 1-phosphate  (cytosol)
   Genes: ERR1022426.contigs.RAST.CDS.2934

8. adenosine hydrolase (ADNUC), EC 3.2.2.8
   Adenosine + H2O -> Adenine + D-ribose  (cytosol)
   Genes: ERR1022426.contigs.RAST.CDS.2876

9. 5-Nucleotidase (IMP) (NTD11), EC 3.1.3.5, 3.1.3.99
   H2O + IMP -> Inosine + phosphate  (cytosol)
   Genes: ERR1022426.contigs.RAST.CDS.2410

10. Xanthine phosphoribosyltransferase, reversible (XPPTr), EC 2.4.2.22, 2.4.2.8
   Diphosphate + Xanthosine 5-phosphate <-> 5-Phospho-alpha-D-ribose 1-diphosphate + Xanthine  (cytosol)
   Genes: ERR1022426.contigs.RAST.CDS.1968 or ERR1022426.contigs.RAST.CDS.2139

11. Xanthine:NAD+ Oxidoreductase (r0502), EC 1.17.1.4
   H2O + NAD+ + Xanthine -> H+ + NADH + Urate  (cytosol)
   Genes: unknown gene and ERR1022426.contigs.RAST.CDS.755 and unknown gene